Model Exported from COBRA Toolbox (emilpaulitz/PCM): MetaCyc:pyrimidine ribonucleotides interconversion
Organism: an organism or community that the file does not name
6 reactions and 2 genes.

1. ATP:UDP phosphotransferase, EC 2.7.4.6
   Adenosine 5-triphosphate + Uridine diphosphate + 0.00284732 prot_G01229 → Adenosine 5-diphosphate + Uridine triphosphate  (chloroplast)
   Genes: ATAre_2_5G61400

2. ATP:UMP phosphotransferase (reversible), EC 2.7.4.14, 2.7.4.22
   Adenosine 5-diphosphate + Uridine diphosphate + 1.17539 prot_Q9LSA9 → Adenosine 5-triphosphate + Uridine 5-phosphate  (chloroplast)
   Genes: At3g18680

3. ATP:UMP phosphotransferase, EC 2.7.4.14, 2.7.4.22
   Adenosine 5-triphosphate + Uridine 5-phosphate + 1.17539 prot_Q9LSA9 → Adenosine 5-diphosphate + Uridine diphosphate  (chloroplast)
   Genes: At3g18680

4. ATP:CMP phosphotransferase (reversible), EC 2.7.4.14, 2.7.4.25
   Adenosine 5-diphosphate + CDP + 0.448082 prot_standard → Adenosine 5-triphosphate + Cytidine 5-monophosphate  (chloroplast)
   Note: Imported from aragem model, gpr from Uniprot

5. ATP:CMP phosphotransferase, EC 2.7.4.14, 2.7.4.25
   Adenosine 5-triphosphate + Cytidine 5-monophosphate + 0.448082 prot_standard → Adenosine 5-diphosphate + CDP  (chloroplast)
   Note: Imported from aragem model, gpr from Uniprot

6. ATP:CDP phosphotransferase, EC 2.7.4.6
   Adenosine 5-triphosphate + CDP + 0.00284732 prot_G01229 → Adenosine 5-diphosphate + Cytidine triphosphate  (chloroplast)
   Genes: ATAre_2_5G61400